Model Exported from COBRA Toolbox (emilpaulitz/PCM): lipid remodeling, cold stress (part 1 of 3)
Organism: Arabidopsis thaliana
264 reactions and 5 genes.

1. galactolipase, EC 3.1.1.26
   2 H2O, water [chloroplast] + [GL0501] MGDG(16:1(7Z)/16:1(7Z)) [chloroplastMembrane] => 2 H+, proton [chloroplast] + 3-beta-D-Galactosyl-sn-glycerol [chloroplast] + 2 [FA0101] FA 16:1(7Z) [chloroplastMembrane]
   Genes: lcl_NC_003070.9_prot_NP_563748.1_996

2. galactolipase, EC 3.1.1.26
   2 H2O, water [chloroplast] + [GL0501] MGDG(18:3(9Z,12Z,15Z)/16:2(7Z,10Z)), prokaryotic [chloroplastMembrane] => 2 H+, proton [chloroplast] + 3-beta-D-Galactosyl-sn-glycerol [chloroplast] + [FA0101] FA 16:2(7Z,10Z) [chloroplastMembrane] + [FA0101] FA 18:3(9Z,12Z,15Z) [chloroplastMembrane]
   Genes: lcl_NC_003070.9_prot_NP_563748.1_996

3. galactolipase, EC 3.1.1.26
   2 H2O, water [chloroplast] + [GL0501] MGDG(18:3(9Z,12Z,15Z)/16:3(7Z,10Z,13Z)), prokaryotic [chloroplastMembrane] => 2 H+, proton [chloroplast] + 3-beta-D-Galactosyl-sn-glycerol [chloroplast] + [FA0101] FA 16:3(7Z,10Z,13Z) [chloroplastMembrane] + [FA0101] FA 18:3(9Z,12Z,15Z) [chloroplastMembrane]
   Genes: lcl_NC_003070.9_prot_NP_563748.1_996

4. galactolipase, EC 3.1.1.26
   2 H2O, water [chloroplast] + [GL0501] MGDG(18:2(9Z,12Z)/18:2(9Z,12Z)) [chloroplastMembrane] => 2 H+, proton [chloroplast] + 3-beta-D-Galactosyl-sn-glycerol [chloroplast] + 2 [FA0101] FA 18:2(9Z,12Z) [chloroplastMembrane]
   Genes: lcl_NC_003070.9_prot_NP_563748.1_996

5. galactolipase, EC 3.1.1.26
   2 H2O, water [chloroplast] + [GL0501] MGDG(18:2(9Z,12Z)_18:3(9Z,12Z,15Z)) [chloroplastMembrane] => 2 H+, proton [chloroplast] + 3-beta-D-Galactosyl-sn-glycerol [chloroplast] + [FA0101] FA 18:2(9Z,12Z) [chloroplastMembrane] + [FA0101] FA 18:3(9Z,12Z,15Z) [chloroplastMembrane]
   Genes: lcl_NC_003070.9_prot_NP_563748.1_996

6. galactolipase, EC 3.1.1.26
   2 H2O, water [chloroplast] + [GL0501] MGDG(18:3(9Z,12Z,15Z)/18:3(9Z,12Z,15Z)) [chloroplastMembrane] => 2 H+, proton [chloroplast] + 3-beta-D-Galactosyl-sn-glycerol [chloroplast] + 2 [FA0101] FA 18:3(9Z,12Z,15Z) [chloroplastMembrane]
   Genes: lcl_NC_003070.9_prot_NP_563748.1_996

7. galactolipase, EC 3.1.1.26
   2 H2O, water [chloroplast] + [GL0501] MGDG(16:1(7Z)/16:2(7Z,10Z)) [chloroplastMembrane] => 2 H+, proton [chloroplast] + 3-beta-D-Galactosyl-sn-glycerol [chloroplast] + [FA0101] FA 16:1(7Z) [chloroplastMembrane] + [FA0101] FA 16:2(7Z,10Z) [chloroplastMembrane]
   Genes: lcl_NC_003070.9_prot_NP_563748.1_996

8. galactolipase, EC 3.1.1.26
   2 H2O, water [chloroplast] + [GL0501] MGDG(16:2(7Z,10Z)/16:2(7Z,10Z)) [chloroplastMembrane] => 2 H+, proton [chloroplast] + 3-beta-D-Galactosyl-sn-glycerol [chloroplast] + 2 [FA0101] FA 16:2(7Z,10Z) [chloroplastMembrane]
   Genes: lcl_NC_003070.9_prot_NP_563748.1_996

9. galactolipase, EC 3.1.1.26
   2 H2O, water [chloroplast] + [GL0501] MGDG(16:2(7Z,10Z)/16:3(7Z,10Z,13Z)) [chloroplastMembrane] => 2 H+, proton [chloroplast] + 3-beta-D-Galactosyl-sn-glycerol [chloroplast] + [FA0101] FA 16:2(7Z,10Z) [chloroplastMembrane] + [FA0101] FA 16:3(7Z,10Z,13Z) [chloroplastMembrane]
   Genes: lcl_NC_003070.9_prot_NP_563748.1_996

10. galactolipase, EC 3.1.1.26
   2 H2O, water [chloroplast] + [GL0501] MGDG(18:1(9Z)/16:1(7Z)), prokaryotic [chloroplastMembrane] => 2 H+, proton [chloroplast] + 3-beta-D-Galactosyl-sn-glycerol [chloroplast] + [FA0101] FA 16:1(7Z) [chloroplastMembrane] + [FA0101] FA 18:1(9Z) [chloroplast]
   Genes: lcl_NC_003070.9_prot_NP_563748.1_996

11. galactolipase, EC 3.1.1.26
   2 H2O, water [chloroplast] + [GL0501] MGDG(18:2(9Z,12Z)/16:1(7Z)), prokaryotic [chloroplastMembrane] => 2 H+, proton [chloroplast] + 3-beta-D-Galactosyl-sn-glycerol [chloroplast] + [FA0101] FA 16:1(7Z) [chloroplastMembrane] + [FA0101] FA 18:2(9Z,12Z) [chloroplastMembrane]
   Genes: lcl_NC_003070.9_prot_NP_563748.1_996

12. galactolipase, EC 3.1.1.26
   2 H2O, water [chloroplast] + [GL0501] MGDG(18:1(9Z)/16:2(7Z,10Z)), prokaryotic [chloroplastMembrane] => 2 H+, proton [chloroplast] + 3-beta-D-Galactosyl-sn-glycerol [chloroplast] + [FA0101] FA 16:2(7Z,10Z) [chloroplastMembrane] + [FA0101] FA 18:1(9Z) [chloroplast]
   Genes: lcl_NC_003070.9_prot_NP_563748.1_996

13. galactolipase, EC 3.1.1.26
   2 H2O, water [chloroplast] + [GL0501] MGDG(18:2(9Z,12Z)/16:2(7Z,10Z)), prokaryotic [chloroplastMembrane] => 2 H+, proton [chloroplast] + 3-beta-D-Galactosyl-sn-glycerol [chloroplast] + [FA0101] FA 16:2(7Z,10Z) [chloroplastMembrane] + [FA0101] FA 18:2(9Z,12Z) [chloroplastMembrane]
   Genes: lcl_NC_003070.9_prot_NP_563748.1_996

14. galactolipase, EC 3.1.1.26
   2 H2O, water [chloroplast] + [GL0501] MGDG(18:2(9Z,12Z)/16:3(7Z,10Z,13Z)), prokaryotic [chloroplastMembrane] => 2 H+, proton [chloroplast] + 3-beta-D-Galactosyl-sn-glycerol [chloroplast] + [FA0101] FA 16:3(7Z,10Z,13Z) [chloroplastMembrane] + [FA0101] FA 18:2(9Z,12Z) [chloroplastMembrane]
   Genes: lcl_NC_003070.9_prot_NP_563748.1_996

15. galactolipid galactosyltransferase, EC 2.4.1.184
   [GL0501] MGDG(16:0/16:0) + [GL0501] MGDG(18:2(9Z,12Z)_18:3(9Z,12Z,15Z)) => [GL0201] DG(16:0/16:0) + [GL0501] DGDG(18:2(9Z,12Z)_18:3(9Z,12Z,15Z))  (chloroplastMembrane)
   Genes: lcl_NC_003074.8_prot_NP_001118591.1_1123 or lcl_NC_003074.8_prot_NP_566285.1_1124

16. phytyl ester synthase, EC 2.3.1.-
   [FA0706] 16:0-acp [Hexadecanoyl-[acyl-carrier-protein]] [chloroplast] + [GL0201] DG(16:0/16:0) [chloroplastMembrane] => holo-[acyl-carrier-protein] [chloroplast] + [GL0301] TG(16:0/16:0/16:0) [plastoglobuli]
   Genes: lcl_NC_003070.9_prot_NP_564662.1_8063 or lcl_NC_003074.8_prot_NP_566801.1_5008

17. phytyl ester synthase, EC 2.3.1.-
   [FA0705] CoA 18:2(9Z,12Z) [Linoleoyl-CoA] [chloroplastMembrane] + [GL0201] DG(16:0/16:0) [chloroplastMembrane] => CoA [chloroplast] + [GL0301] TG(16:0/16:0/18:2(9Z,12Z)) [plastoglobuli]
   Genes: lcl_NC_003070.9_prot_NP_564662.1_8063 or lcl_NC_003074.8_prot_NP_566801.1_5008

18. phytyl ester synthase, EC 2.3.1.-
   [FA0705] CoA 18:3(9Z,12Z,15Z) [Linolenoyl-CoA] [chloroplastMembrane] + [GL0201] DG(16:0/16:0) [chloroplastMembrane] => CoA [chloroplast] + [GL0301] TG(16:0_16:0_18:3(9Z,12Z,15Z)) [plastoglobuli]
   Genes: lcl_NC_003070.9_prot_NP_564662.1_8063 or lcl_NC_003074.8_prot_NP_566801.1_5008

19. phytyl ester synthase, EC 2.3.1.-
   [FA0705] CoA 16:1(7Z) [cis-hexadec-7-enoyl-CoA] [chloroplastMembrane] + [GL0201] DG(16:0/16:0) [chloroplastMembrane] => CoA [chloroplast] + [GL0301] TG(16:0_16:0_16:1(7Z)) [plastoglobuli]
   Genes: lcl_NC_003070.9_prot_NP_564662.1_8063 or lcl_NC_003074.8_prot_NP_566801.1_5008

20. phytyl ester synthase, EC 2.3.1.-
   [FA0705] CoA 16:2(7Z,10Z) [(7Z,10Z)-Hexadecadienoyl-CoA] [chloroplastMembrane] + [GL0201] DG(16:0/16:0) [chloroplastMembrane] => CoA [chloroplast] + [GL0301] TG(16:0/16:0/16:2(7Z,10Z)) [plastoglobuli]
   Genes: lcl_NC_003070.9_prot_NP_564662.1_8063 or lcl_NC_003074.8_prot_NP_566801.1_5008

21. phytyl ester synthase, EC 2.3.1.-
   [FA0705] CoA 16:3(7Z,10Z,13Z) [(7Z,10Z,13Z)-Hexadecatrienoyl-CoA] [chloroplastMembrane] + [GL0201] DG(16:0/16:0) [chloroplastMembrane] => CoA [chloroplast] + [GL0301] TG(16:0/16:0/16:3(7Z,10Z,13Z)) [plastoglobuli]
   Genes: lcl_NC_003070.9_prot_NP_564662.1_8063 or lcl_NC_003074.8_prot_NP_566801.1_5008

22. phytyl ester synthase, EC 2.3.1.-
   [FA0706] 18:0-acp [Stearoyl-(acyl-carrier-protein)] [chloroplast] + [GL0201] DG(16:0/16:0) [chloroplastMembrane] => holo-[acyl-carrier-protein] [chloroplast] + [GL0301] TG(16:0/16:0/18:0) [plastoglobuli]
   Genes: lcl_NC_003070.9_prot_NP_564662.1_8063 or lcl_NC_003074.8_prot_NP_566801.1_5008

23. phytyl ester synthase, EC 2.3.1.-
   [FA0706] 18:1(9Z)-acp [Oleoyl-(acyl-carrier-protein)] [chloroplast] + [GL0201] DG(16:0/16:0) [chloroplastMembrane] => holo-[acyl-carrier-protein] [chloroplast] + [GL0301] TG(16:0_16:0_18:1(9Z)) [plastoglobuli]
   Genes: lcl_NC_003070.9_prot_NP_564662.1_8063 or lcl_NC_003074.8_prot_NP_566801.1_5008

24. galactolipid galactosyltransferase, EC 2.4.1.184
   [GL0501] MGDG(16:1(7Z)/16:1(7Z)) + [GL0501] MGDG(18:3(9Z,12Z,15Z)/18:3(9Z,12Z,15Z)) => [GL0201] DG(16:1(7Z)/16:1(7Z)) + [GL0501] DGDG(18:3(9Z,12Z,15Z)/18:3(9Z,12Z,15Z))  (chloroplastMembrane)
   Genes: lcl_NC_003074.8_prot_NP_001118591.1_1123 or lcl_NC_003074.8_prot_NP_566285.1_1124

25. phytyl ester synthase, EC 2.3.1.-
   [FA0705] CoA 18:2(9Z,12Z) [Linoleoyl-CoA] [chloroplastMembrane] + [GL0201] DG(16:1(7Z)/16:1(7Z)) [chloroplastMembrane] => CoA [chloroplast] + [GL0301] TG(16:1(7Z)_16:1(7Z)_18:2(9Z,12Z)) [plastoglobuli]
   Genes: lcl_NC_003070.9_prot_NP_564662.1_8063 or lcl_NC_003074.8_prot_NP_566801.1_5008

26. phytyl ester synthase, EC 2.3.1.-
   [FA0705] CoA 18:3(9Z,12Z,15Z) [Linolenoyl-CoA] [chloroplastMembrane] + [GL0201] DG(16:1(7Z)/16:1(7Z)) [chloroplastMembrane] => CoA [chloroplast] + [GL0301] TG(16:1(7Z)/16:1(7Z)/18:3(9Z,12Z,15Z)) [plastoglobuli]
   Genes: lcl_NC_003070.9_prot_NP_564662.1_8063 or lcl_NC_003074.8_prot_NP_566801.1_5008

27. phytyl ester synthase, EC 2.3.1.-
   [FA0705] CoA 16:1(7Z) [cis-hexadec-7-enoyl-CoA] [chloroplastMembrane] + [GL0201] DG(16:1(7Z)/16:1(7Z)) [chloroplastMembrane] => CoA [chloroplast] + [GL0301] TG(16:1(7Z)/16:1(7Z)/16:1(7Z)) [plastoglobuli]
   Genes: lcl_NC_003070.9_prot_NP_564662.1_8063 or lcl_NC_003074.8_prot_NP_566801.1_5008

28. phytyl ester synthase, EC 2.3.1.-
   [FA0706] 16:0-acp [Hexadecanoyl-[acyl-carrier-protein]] [chloroplast] + [GL0201] DG(16:1(7Z)/16:1(7Z)) [chloroplastMembrane] => holo-[acyl-carrier-protein] [chloroplast] + [GL0301] TG(16:0_16:1(7Z)_16:1(7Z)) [plastoglobuli]
   Genes: lcl_NC_003070.9_prot_NP_564662.1_8063 or lcl_NC_003074.8_prot_NP_566801.1_5008

29. phytyl ester synthase, EC 2.3.1.-
   [FA0705] CoA 16:2(7Z,10Z) [(7Z,10Z)-Hexadecadienoyl-CoA] [chloroplastMembrane] + [GL0201] DG(16:1(7Z)/16:1(7Z)) [chloroplastMembrane] => CoA [chloroplast] + [GL0301] TG(16:1(7Z)_16:1(7Z)_16:2(7Z,10Z)) [plastoglobuli]
   Genes: lcl_NC_003070.9_prot_NP_564662.1_8063 or lcl_NC_003074.8_prot_NP_566801.1_5008

30. phytyl ester synthase, EC 2.3.1.-
   [FA0705] CoA 16:3(7Z,10Z,13Z) [(7Z,10Z,13Z)-Hexadecatrienoyl-CoA] [chloroplastMembrane] + [GL0201] DG(16:1(7Z)/16:1(7Z)) [chloroplastMembrane] => CoA [chloroplast] + [GL0301] TG(16:1(7Z)/16:1(7Z)/16:3(7Z,10Z,13Z)) [plastoglobuli]
   Genes: lcl_NC_003070.9_prot_NP_564662.1_8063 or lcl_NC_003074.8_prot_NP_566801.1_5008

31. phytyl ester synthase, EC 2.3.1.-
   [FA0706] 18:0-acp [Stearoyl-(acyl-carrier-protein)] [chloroplast] + [GL0201] DG(16:1(7Z)/16:1(7Z)) [chloroplastMembrane] => holo-[acyl-carrier-protein] [chloroplast] + [GL0301] TG(16:1(7Z)/16:1(7Z)/18:0) [plastoglobuli]
   Genes: lcl_NC_003070.9_prot_NP_564662.1_8063 or lcl_NC_003074.8_prot_NP_566801.1_5008

32. phytyl ester synthase, EC 2.3.1.-
   [FA0706] 18:1(9Z)-acp [Oleoyl-(acyl-carrier-protein)] [chloroplast] + [GL0201] DG(16:1(7Z)/16:1(7Z)) [chloroplastMembrane] => holo-[acyl-carrier-protein] [chloroplast] + [GL0301] TG(16:1(7Z)_16:1(7Z)_18:1(9Z)) [plastoglobuli]
   Genes: lcl_NC_003070.9_prot_NP_564662.1_8063 or lcl_NC_003074.8_prot_NP_566801.1_5008

33. galactolipid galactosyltransferase, EC 2.4.1.184
   [GL0501] MGDG(16:1(7Z)/16:1(7Z)) + [GL0501] MGDG(18:3(9Z,12Z,15Z)/16:2(7Z,10Z)), prokaryotic => [GL0201] DG(16:1(7Z)/16:1(7Z)) + [GL0501] DGDG(18:3(9Z,12Z,15Z)/16:2(7Z,10Z)), prokaryotic  (chloroplastMembrane)
   Genes: lcl_NC_003074.8_prot_NP_001118591.1_1123 or lcl_NC_003074.8_prot_NP_566285.1_1124

34. galactolipid galactosyltransferase, EC 2.4.1.184
   [GL0501] MGDG(16:1(7Z)/16:1(7Z)) + [GL0501] MGDG(18:3(9Z,12Z,15Z)/16:3(7Z,10Z,13Z)), prokaryotic => [GL0201] DG(16:1(7Z)/16:1(7Z)) + [GL0501] DGDG(18:3(9Z,12Z,15Z)/16:3(7Z,10Z,13Z)), prokaryotic  (chloroplastMembrane)
   Genes: lcl_NC_003074.8_prot_NP_001118591.1_1123 or lcl_NC_003074.8_prot_NP_566285.1_1124

35. galactolipid galactosyltransferase, EC 2.4.1.184
   [GL0501] MGDG(16:1(7Z)/16:1(7Z)) + [GL0501] MGDG(18:2(9Z,12Z)_18:3(9Z,12Z,15Z)) => [GL0201] DG(18:2(9Z,12Z)_18:3(9Z,12Z,15Z)) + [GL0501] DGDG(16:1(7Z)/16:1(7Z))  (chloroplastMembrane)
   Genes: lcl_NC_003074.8_prot_NP_001118591.1_1123 or lcl_NC_003074.8_prot_NP_566285.1_1124

36. phytyl ester synthase, EC 2.3.1.-
   [FA0706] 18:1(9Z)-acp [Oleoyl-(acyl-carrier-protein)] [chloroplast] + [GL0201] DG(18:2(9Z,12Z)_18:3(9Z,12Z,15Z)) [chloroplastMembrane] => holo-[acyl-carrier-protein] [chloroplast] + [GL0301] TG(18:1(9Z)_18:2(9Z,12Z)_18:3(9Z,12Z,15Z)) [plastoglobuli]
   Genes: lcl_NC_003070.9_prot_NP_564662.1_8063 or lcl_NC_003074.8_prot_NP_566801.1_5008

37. phytyl ester synthase, EC 2.3.1.-
   [FA0705] CoA 18:2(9Z,12Z) [Linoleoyl-CoA] [chloroplastMembrane] + [GL0201] DG(18:2(9Z,12Z)_18:3(9Z,12Z,15Z)) [chloroplastMembrane] => CoA [chloroplast] + [GL0301] TG(18:2(9Z,12Z)_18:2(9Z,12Z)_18:3(9Z,12Z,15Z)) [plastoglobuli]
   Genes: lcl_NC_003070.9_prot_NP_564662.1_8063 or lcl_NC_003074.8_prot_NP_566801.1_5008

38. phytyl ester synthase, EC 2.3.1.-
   [FA0705] CoA 18:3(9Z,12Z,15Z) [Linolenoyl-CoA] [chloroplastMembrane] + [GL0201] DG(18:2(9Z,12Z)_18:3(9Z,12Z,15Z)) [chloroplastMembrane] => CoA [chloroplast] + [GL0301] TG(18:2(9Z,12Z)_18:3(9Z,12Z,15Z)_18:3(9Z,12Z,15Z)) [plastoglobuli]
   Genes: lcl_NC_003070.9_prot_NP_564662.1_8063 or lcl_NC_003074.8_prot_NP_566801.1_5008

39. phytyl ester synthase, EC 2.3.1.-
   [FA0706] 16:0-acp [Hexadecanoyl-[acyl-carrier-protein]] [chloroplast] + [GL0201] DG(18:2(9Z,12Z)_18:3(9Z,12Z,15Z)) [chloroplastMembrane] => holo-[acyl-carrier-protein] [chloroplast] + [GL0301] TG(16:0_18:2(9Z,12Z)_18:3(9Z,12Z,15Z)) [plastoglobuli]
   Genes: lcl_NC_003070.9_prot_NP_564662.1_8063 or lcl_NC_003074.8_prot_NP_566801.1_5008

40. phytyl ester synthase, EC 2.3.1.-
   [FA0705] CoA 16:1(7Z) [cis-hexadec-7-enoyl-CoA] [chloroplastMembrane] + [GL0201] DG(18:2(9Z,12Z)_18:3(9Z,12Z,15Z)) [chloroplastMembrane] => CoA [chloroplast] + [GL0301] TG(16:1(7Z)_18:2(9Z,12Z)_18:3(9Z,12Z,15Z)) [plastoglobuli]
   Genes: lcl_NC_003070.9_prot_NP_564662.1_8063 or lcl_NC_003074.8_prot_NP_566801.1_5008

41. phytyl ester synthase, EC 2.3.1.-
   [FA0705] CoA 16:2(7Z,10Z) [(7Z,10Z)-Hexadecadienoyl-CoA] [chloroplastMembrane] + [GL0201] DG(18:2(9Z,12Z)_18:3(9Z,12Z,15Z)) [chloroplastMembrane] => CoA [chloroplast] + [GL0301] TG(16:2(7Z,10Z)_18:2(9Z,12Z)_18:3(9Z,12Z,15Z)) [plastoglobuli]
   Genes: lcl_NC_003070.9_prot_NP_564662.1_8063 or lcl_NC_003074.8_prot_NP_566801.1_5008

42. phytyl ester synthase, EC 2.3.1.-
   [FA0705] CoA 16:3(7Z,10Z,13Z) [(7Z,10Z,13Z)-Hexadecatrienoyl-CoA] [chloroplastMembrane] + [GL0201] DG(18:2(9Z,12Z)_18:3(9Z,12Z,15Z)) [chloroplastMembrane] => CoA [chloroplast] + [GL0301] TG(16:3(7Z,10Z,13Z)_18:2(9Z,12Z)_18:3(9Z,12Z,15Z)) [plastoglobuli]
   Genes: lcl_NC_003070.9_prot_NP_564662.1_8063 or lcl_NC_003074.8_prot_NP_566801.1_5008

43. phytyl ester synthase, EC 2.3.1.-
   [FA0706] 18:0-acp [Stearoyl-(acyl-carrier-protein)] [chloroplast] + [GL0201] DG(18:2(9Z,12Z)_18:3(9Z,12Z,15Z)) [chloroplastMembrane] => holo-[acyl-carrier-protein] [chloroplast] + [GL0301] TG(18:2(9Z,12Z)/18:3(9Z,12Z,15Z)/18:0) [plastoglobuli]
   Genes: lcl_NC_003070.9_prot_NP_564662.1_8063 or lcl_NC_003074.8_prot_NP_566801.1_5008

44. galactolipid galactosyltransferase, EC 2.4.1.184
   [GL0501] MGDG(16:1(7Z)/16:1(7Z)) + [GL0501] MGDG(18:3(9Z,12Z,15Z)/18:3(9Z,12Z,15Z)) => [GL0201] DG(18:3(9Z,12Z,15Z)/18:3(9Z,12Z,15Z)) + [GL0501] DGDG(16:1(7Z)/16:1(7Z))  (chloroplastMembrane)
   Genes: lcl_NC_003074.8_prot_NP_001118591.1_1123 or lcl_NC_003074.8_prot_NP_566285.1_1124

45. phytyl ester synthase, EC 2.3.1.-
   [FA0706] 18:1(9Z)-acp [Oleoyl-(acyl-carrier-protein)] [chloroplast] + [GL0201] DG(18:3(9Z,12Z,15Z)/18:3(9Z,12Z,15Z)) [chloroplastMembrane] => holo-[acyl-carrier-protein] [chloroplast] + [GL0301] TG(18:3(9Z,12Z,15Z)/18:3(9Z,12Z,15Z)/18:1(9Z)) [plastoglobuli]
   Genes: lcl_NC_003070.9_prot_NP_564662.1_8063 or lcl_NC_003074.8_prot_NP_566801.1_5008

46. phytyl ester synthase, EC 2.3.1.-
   [FA0705] CoA 18:2(9Z,12Z) [Linoleoyl-CoA] [chloroplastMembrane] + [GL0201] DG(18:3(9Z,12Z,15Z)/18:3(9Z,12Z,15Z)) [chloroplastMembrane] => CoA [chloroplast] + [GL0301] TG(18:2(9Z,12Z)_18:3(9Z,12Z,15Z)_18:3(9Z,12Z,15Z)) [plastoglobuli]
   Genes: lcl_NC_003070.9_prot_NP_564662.1_8063 or lcl_NC_003074.8_prot_NP_566801.1_5008

47. phytyl ester synthase, EC 2.3.1.-
   [FA0705] CoA 18:3(9Z,12Z,15Z) [Linolenoyl-CoA] [chloroplastMembrane] + [GL0201] DG(18:3(9Z,12Z,15Z)/18:3(9Z,12Z,15Z)) [chloroplastMembrane] => CoA [chloroplast] + [GL0301] TG(18:3(9Z,12Z,15Z)/18:3(9Z,12Z,15Z)/18:3(9Z,12Z,15Z)) [plastoglobuli]
   Genes: lcl_NC_003070.9_prot_NP_564662.1_8063 or lcl_NC_003074.8_prot_NP_566801.1_5008

48. phytyl ester synthase, EC 2.3.1.-
   [FA0706] 16:0-acp [Hexadecanoyl-[acyl-carrier-protein]] [chloroplast] + [GL0201] DG(18:3(9Z,12Z,15Z)/18:3(9Z,12Z,15Z)) [chloroplastMembrane] => holo-[acyl-carrier-protein] [chloroplast] + [GL0301] TG(16:0_18:3(9Z,12Z,15Z)_18:3(9Z,12Z,15Z)) [plastoglobuli]
   Genes: lcl_NC_003070.9_prot_NP_564662.1_8063 or lcl_NC_003074.8_prot_NP_566801.1_5008

49. phytyl ester synthase, EC 2.3.1.-
   [FA0705] CoA 16:1(7Z) [cis-hexadec-7-enoyl-CoA] [chloroplastMembrane] + [GL0201] DG(18:3(9Z,12Z,15Z)/18:3(9Z,12Z,15Z)) [chloroplastMembrane] => CoA [chloroplast] + [GL0301] TG(18:3(9Z,12Z,15Z)/18:3(9Z,12Z,15Z)/16:1(7Z)) [plastoglobuli]
   Genes: lcl_NC_003070.9_prot_NP_564662.1_8063 or lcl_NC_003074.8_prot_NP_566801.1_5008

50. phytyl ester synthase, EC 2.3.1.-
   [FA0705] CoA 16:2(7Z,10Z) [(7Z,10Z)-Hexadecadienoyl-CoA] [chloroplastMembrane] + [GL0201] DG(18:3(9Z,12Z,15Z)/18:3(9Z,12Z,15Z)) [chloroplastMembrane] => CoA [chloroplast] + [GL0301] TG(16:2(7Z,10Z)_18:3(9Z,12Z,15Z)_18:3(9Z,12Z,15Z)) [plastoglobuli]
   Genes: lcl_NC_003070.9_prot_NP_564662.1_8063 or lcl_NC_003074.8_prot_NP_566801.1_5008

51. phytyl ester synthase, EC 2.3.1.-
   [FA0705] CoA 16:3(7Z,10Z,13Z) [(7Z,10Z,13Z)-Hexadecatrienoyl-CoA] [chloroplastMembrane] + [GL0201] DG(18:3(9Z,12Z,15Z)/18:3(9Z,12Z,15Z)) [chloroplastMembrane] => CoA [chloroplast] + [GL0301] TG(16:3(7Z,10Z,13Z)_18:3(9Z,12Z,15Z)_18:3(9Z,12Z,15Z)) [plastoglobuli]
   Genes: lcl_NC_003070.9_prot_NP_564662.1_8063 or lcl_NC_003074.8_prot_NP_566801.1_5008

52. phytyl ester synthase, EC 2.3.1.-
   [FA0706] 18:0-acp [Stearoyl-(acyl-carrier-protein)] [chloroplast] + [GL0201] DG(18:3(9Z,12Z,15Z)/18:3(9Z,12Z,15Z)) [chloroplastMembrane] => holo-[acyl-carrier-protein] [chloroplast] + [GL0301] TG(18:3(9Z,12Z,15Z)/18:3(9Z,12Z,15Z)/18:0) [plastoglobuli]
   Genes: lcl_NC_003070.9_prot_NP_564662.1_8063 or lcl_NC_003074.8_prot_NP_566801.1_5008

53. galactolipid galactosyltransferase, EC 2.4.1.184
   [GL0501] MGDG(16:1(7Z)/16:2(7Z,10Z)) + [GL0501] MGDG(18:2(9Z,12Z)_18:3(9Z,12Z,15Z)) => [GL0201] DG(16:1(7Z)_16:2(7Z,10Z)) + [GL0501] DGDG(18:2(9Z,12Z)_18:3(9Z,12Z,15Z))  (chloroplastMembrane)
   Genes: lcl_NC_003074.8_prot_NP_001118591.1_1123 or lcl_NC_003074.8_prot_NP_566285.1_1124

54. phytyl ester synthase, EC 2.3.1.-
   [FA0705] CoA 18:2(9Z,12Z) [Linoleoyl-CoA] [chloroplastMembrane] + [GL0201] DG(16:1(7Z)_16:2(7Z,10Z)) [chloroplastMembrane] => CoA [chloroplast] + [GL0301] TG(16:1(7Z)_16:2(7Z,10Z)_18:2(9Z,12Z)) [plastoglobuli]
   Genes: lcl_NC_003070.9_prot_NP_564662.1_8063 or lcl_NC_003074.8_prot_NP_566801.1_5008

55. phytyl ester synthase, EC 2.3.1.-
   [FA0705] CoA 18:3(9Z,12Z,15Z) [Linolenoyl-CoA] [chloroplastMembrane] + [GL0201] DG(16:1(7Z)_16:2(7Z,10Z)) [chloroplastMembrane] => CoA [chloroplast] + [GL0301] TG(16:1(7Z)_16:2(7Z,10Z)_18:3(9Z,12Z,15Z)) [plastoglobuli]
   Genes: lcl_NC_003070.9_prot_NP_564662.1_8063 or lcl_NC_003074.8_prot_NP_566801.1_5008

56. phytyl ester synthase, EC 2.3.1.-
   [FA0705] CoA 16:1(7Z) [cis-hexadec-7-enoyl-CoA] [chloroplastMembrane] + [GL0201] DG(16:1(7Z)_16:2(7Z,10Z)) [chloroplastMembrane] => CoA [chloroplast] + [GL0301] TG(16:1(7Z)_16:1(7Z)_16:2(7Z,10Z)) [plastoglobuli]
   Genes: lcl_NC_003070.9_prot_NP_564662.1_8063 or lcl_NC_003074.8_prot_NP_566801.1_5008

57. phytyl ester synthase, EC 2.3.1.-
   [FA0706] 16:0-acp [Hexadecanoyl-[acyl-carrier-protein]] [chloroplast] + [GL0201] DG(16:1(7Z)_16:2(7Z,10Z)) [chloroplastMembrane] => holo-[acyl-carrier-protein] [chloroplast] + [GL0301] TG(16:0_16:1(7Z)_16:2(7Z,10Z)) [plastoglobuli]
   Genes: lcl_NC_003070.9_prot_NP_564662.1_8063 or lcl_NC_003074.8_prot_NP_566801.1_5008

58. phytyl ester synthase, EC 2.3.1.-
   [FA0705] CoA 16:2(7Z,10Z) [(7Z,10Z)-Hexadecadienoyl-CoA] [chloroplastMembrane] + [GL0201] DG(16:1(7Z)_16:2(7Z,10Z)) [chloroplastMembrane] => CoA [chloroplast] + [GL0301] TG(16:1(7Z)_16:2(7Z,10Z)_16:2(7Z,10Z)) [plastoglobuli]
   Genes: lcl_NC_003070.9_prot_NP_564662.1_8063 or lcl_NC_003074.8_prot_NP_566801.1_5008

59. phytyl ester synthase, EC 2.3.1.-
   [FA0705] CoA 16:3(7Z,10Z,13Z) [(7Z,10Z,13Z)-Hexadecatrienoyl-CoA] [chloroplastMembrane] + [GL0201] DG(16:1(7Z)_16:2(7Z,10Z)) [chloroplastMembrane] => CoA [chloroplast] + [GL0301] TG(16:1(7Z)_16:2(7Z,10Z)_16:3(7Z,10Z,13Z)) [plastoglobuli]
   Genes: lcl_NC_003070.9_prot_NP_564662.1_8063 or lcl_NC_003074.8_prot_NP_566801.1_5008

60. phytyl ester synthase, EC 2.3.1.-
   [FA0706] 18:0-acp [Stearoyl-(acyl-carrier-protein)] [chloroplast] + [GL0201] DG(16:1(7Z)_16:2(7Z,10Z)) [chloroplastMembrane] => holo-[acyl-carrier-protein] [chloroplast] + [GL0301] TG(16:1(7Z)/16:2(7Z,10Z)/18:0) [plastoglobuli]
   Genes: lcl_NC_003070.9_prot_NP_564662.1_8063 or lcl_NC_003074.8_prot_NP_566801.1_5008

61. phytyl ester synthase, EC 2.3.1.-
   [FA0706] 18:1(9Z)-acp [Oleoyl-(acyl-carrier-protein)] [chloroplast] + [GL0201] DG(16:1(7Z)_16:2(7Z,10Z)) [chloroplastMembrane] => holo-[acyl-carrier-protein] [chloroplast] + [GL0301] TG(16:1(7Z)_16:2(7Z,10Z)_18:1(9Z)) [plastoglobuli]
   Genes: lcl_NC_003070.9_prot_NP_564662.1_8063 or lcl_NC_003074.8_prot_NP_566801.1_5008

62. galactolipid galactosyltransferase, EC 2.4.1.184
   [GL0501] MGDG(16:1(7Z)/16:2(7Z,10Z)) + [GL0501] MGDG(18:3(9Z,12Z,15Z)/18:3(9Z,12Z,15Z)) => [GL0201] DG(16:1(7Z)_16:2(7Z,10Z)) + [GL0501] DGDG(18:3(9Z,12Z,15Z)/18:3(9Z,12Z,15Z))  (chloroplastMembrane)
   Genes: lcl_NC_003074.8_prot_NP_001118591.1_1123 or lcl_NC_003074.8_prot_NP_566285.1_1124

63. galactolipid galactosyltransferase, EC 2.4.1.184
   [GL0501] MGDG(16:1(7Z)/16:2(7Z,10Z)) + [GL0501] MGDG(18:3(9Z,12Z,15Z)/16:2(7Z,10Z)), prokaryotic => [GL0201] DG(16:1(7Z)_16:2(7Z,10Z)) + [GL0501] DGDG(18:3(9Z,12Z,15Z)/16:2(7Z,10Z)), prokaryotic  (chloroplastMembrane)
   Genes: lcl_NC_003074.8_prot_NP_001118591.1_1123 or lcl_NC_003074.8_prot_NP_566285.1_1124

64. galactolipid galactosyltransferase, EC 2.4.1.184
   [GL0501] MGDG(16:1(7Z)/16:2(7Z,10Z)) + [GL0501] MGDG(18:3(9Z,12Z,15Z)/16:3(7Z,10Z,13Z)), prokaryotic => [GL0201] DG(16:1(7Z)_16:2(7Z,10Z)) + [GL0501] DGDG(18:3(9Z,12Z,15Z)/16:3(7Z,10Z,13Z)), prokaryotic  (chloroplastMembrane)
   Genes: lcl_NC_003074.8_prot_NP_001118591.1_1123 or lcl_NC_003074.8_prot_NP_566285.1_1124

65. galactolipid galactosyltransferase, EC 2.4.1.184
   [GL0501] MGDG(16:1(7Z)/16:2(7Z,10Z)) + [GL0501] MGDG(18:2(9Z,12Z)_18:3(9Z,12Z,15Z)) => [GL0201] DG(18:2(9Z,12Z)_18:3(9Z,12Z,15Z)) + [GL0501] DGDG(16:1(7Z)_16:2(7Z,10Z))  (chloroplastMembrane)
   Genes: lcl_NC_003074.8_prot_NP_001118591.1_1123 or lcl_NC_003074.8_prot_NP_566285.1_1124

66. galactolipid galactosyltransferase, EC 2.4.1.184
   [GL0501] MGDG(16:0/16:0) + [GL0501] MGDG(18:3(9Z,12Z,15Z)/18:3(9Z,12Z,15Z)) => [GL0201] DG(16:0/16:0) + [GL0501] DGDG(18:3(9Z,12Z,15Z)/18:3(9Z,12Z,15Z))  (chloroplastMembrane)
   Genes: lcl_NC_003074.8_prot_NP_001118591.1_1123 or lcl_NC_003074.8_prot_NP_566285.1_1124

67. galactolipid galactosyltransferase, EC 2.4.1.184
   [GL0501] MGDG(16:1(7Z)/16:2(7Z,10Z)) + [GL0501] MGDG(18:3(9Z,12Z,15Z)/18:3(9Z,12Z,15Z)) => [GL0201] DG(18:3(9Z,12Z,15Z)/18:3(9Z,12Z,15Z)) + [GL0501] DGDG(16:1(7Z)_16:2(7Z,10Z))  (chloroplastMembrane)
   Genes: lcl_NC_003074.8_prot_NP_001118591.1_1123 or lcl_NC_003074.8_prot_NP_566285.1_1124

68. galactolipid galactosyltransferase, EC 2.4.1.184
   [GL0501] MGDG(16:2(7Z,10Z)/16:2(7Z,10Z)) + [GL0501] MGDG(18:2(9Z,12Z)_18:3(9Z,12Z,15Z)) => [GL0201] DG(16:2(7Z,10Z)/16:2(7Z,10Z)) + [GL0501] DGDG(18:2(9Z,12Z)_18:3(9Z,12Z,15Z))  (chloroplastMembrane)
   Genes: lcl_NC_003074.8_prot_NP_001118591.1_1123 or lcl_NC_003074.8_prot_NP_566285.1_1124

69. phytyl ester synthase, EC 2.3.1.-
   [FA0706] 18:1(9Z)-acp [Oleoyl-(acyl-carrier-protein)] [chloroplast] + [GL0201] DG(16:2(7Z,10Z)/16:2(7Z,10Z)) [chloroplastMembrane] => holo-[acyl-carrier-protein] [chloroplast] + [GL0301] TG(16:2(7Z,10Z)_16:2(7Z,10Z)_18:1(9Z)) [plastoglobuli]
   Genes: lcl_NC_003070.9_prot_NP_564662.1_8063 or lcl_NC_003074.8_prot_NP_566801.1_5008

70. phytyl ester synthase, EC 2.3.1.-
   [FA0705] CoA 18:2(9Z,12Z) [Linoleoyl-CoA] [chloroplastMembrane] + [GL0201] DG(16:2(7Z,10Z)/16:2(7Z,10Z)) [chloroplastMembrane] => CoA [chloroplast] + [GL0301] TG(16:2(7Z,10Z)_16:2(7Z,10Z)_18:2(9Z,12Z)) [plastoglobuli]
   Genes: lcl_NC_003070.9_prot_NP_564662.1_8063 or lcl_NC_003074.8_prot_NP_566801.1_5008

71. phytyl ester synthase, EC 2.3.1.-
   [FA0705] CoA 18:3(9Z,12Z,15Z) [Linolenoyl-CoA] [chloroplastMembrane] + [GL0201] DG(16:2(7Z,10Z)/16:2(7Z,10Z)) [chloroplastMembrane] => CoA [chloroplast] + [GL0301] TG(16:2(7Z,10Z)_16:2(7Z,10Z)_18:3(9Z,12Z,15Z)) [plastoglobuli]
   Genes: lcl_NC_003070.9_prot_NP_564662.1_8063 or lcl_NC_003074.8_prot_NP_566801.1_5008

72. phytyl ester synthase, EC 2.3.1.-
   [FA0705] CoA 16:1(7Z) [cis-hexadec-7-enoyl-CoA] [chloroplastMembrane] + [GL0201] DG(16:2(7Z,10Z)/16:2(7Z,10Z)) [chloroplastMembrane] => CoA [chloroplast] + [GL0301] TG(16:1(7Z)_16:2(7Z,10Z)_16:2(7Z,10Z)) [plastoglobuli]
   Genes: lcl_NC_003070.9_prot_NP_564662.1_8063 or lcl_NC_003074.8_prot_NP_566801.1_5008

73. phytyl ester synthase, EC 2.3.1.-
   [FA0705] CoA 16:2(7Z,10Z) [(7Z,10Z)-Hexadecadienoyl-CoA] [chloroplastMembrane] + [GL0201] DG(16:2(7Z,10Z)/16:2(7Z,10Z)) [chloroplastMembrane] => CoA [chloroplast] + [GL0301] TG(16:2(7Z,10Z)/16:2(7Z,10Z)/16:2(7Z,10Z)) [plastoglobuli]
   Genes: lcl_NC_003070.9_prot_NP_564662.1_8063 or lcl_NC_003074.8_prot_NP_566801.1_5008

74. phytyl ester synthase, EC 2.3.1.-
   [FA0706] 16:0-acp [Hexadecanoyl-[acyl-carrier-protein]] [chloroplast] + [GL0201] DG(16:2(7Z,10Z)/16:2(7Z,10Z)) [chloroplastMembrane] => holo-[acyl-carrier-protein] [chloroplast] + [GL0301] TG(16:2(7Z,10Z)/16:2(7Z,10Z)/16:0) [plastoglobuli]
   Genes: lcl_NC_003070.9_prot_NP_564662.1_8063 or lcl_NC_003074.8_prot_NP_566801.1_5008

75. phytyl ester synthase, EC 2.3.1.-
   [FA0705] CoA 16:3(7Z,10Z,13Z) [(7Z,10Z,13Z)-Hexadecatrienoyl-CoA] [chloroplastMembrane] + [GL0201] DG(16:2(7Z,10Z)/16:2(7Z,10Z)) [chloroplastMembrane] => CoA [chloroplast] + [GL0301] TG(16:2(7Z,10Z)_16:2(7Z,10Z)_16:3(7Z,10Z,13Z)) [plastoglobuli]
   Genes: lcl_NC_003070.9_prot_NP_564662.1_8063 or lcl_NC_003074.8_prot_NP_566801.1_5008

76. phytyl ester synthase, EC 2.3.1.-
   [FA0706] 18:0-acp [Stearoyl-(acyl-carrier-protein)] [chloroplast] + [GL0201] DG(16:2(7Z,10Z)/16:2(7Z,10Z)) [chloroplastMembrane] => holo-[acyl-carrier-protein] [chloroplast] + [GL0301] TG(16:2(7Z,10Z)/16:2(7Z,10Z)/18:0) [plastoglobuli]
   Genes: lcl_NC_003070.9_prot_NP_564662.1_8063 or lcl_NC_003074.8_prot_NP_566801.1_5008

77. galactolipid galactosyltransferase, EC 2.4.1.184
   [GL0501] MGDG(16:2(7Z,10Z)/16:2(7Z,10Z)) + [GL0501] MGDG(18:3(9Z,12Z,15Z)/18:3(9Z,12Z,15Z)) => [GL0201] DG(16:2(7Z,10Z)/16:2(7Z,10Z)) + [GL0501] DGDG(18:3(9Z,12Z,15Z)/18:3(9Z,12Z,15Z))  (chloroplastMembrane)
   Genes: lcl_NC_003074.8_prot_NP_001118591.1_1123 or lcl_NC_003074.8_prot_NP_566285.1_1124

78. galactolipid galactosyltransferase, EC 2.4.1.184
   [GL0501] MGDG(16:2(7Z,10Z)/16:2(7Z,10Z)) + [GL0501] MGDG(18:3(9Z,12Z,15Z)/16:2(7Z,10Z)), prokaryotic => [GL0201] DG(16:2(7Z,10Z)/16:2(7Z,10Z)) + [GL0501] DGDG(18:3(9Z,12Z,15Z)/16:2(7Z,10Z)), prokaryotic  (chloroplastMembrane)
   Genes: lcl_NC_003074.8_prot_NP_001118591.1_1123 or lcl_NC_003074.8_prot_NP_566285.1_1124

79. galactolipid galactosyltransferase, EC 2.4.1.184
   [GL0501] MGDG(16:2(7Z,10Z)/16:2(7Z,10Z)) + [GL0501] MGDG(18:3(9Z,12Z,15Z)/16:3(7Z,10Z,13Z)), prokaryotic => [GL0201] DG(16:2(7Z,10Z)/16:2(7Z,10Z)) + [GL0501] DGDG(18:3(9Z,12Z,15Z)/16:3(7Z,10Z,13Z)), prokaryotic  (chloroplastMembrane)
   Genes: lcl_NC_003074.8_prot_NP_001118591.1_1123 or lcl_NC_003074.8_prot_NP_566285.1_1124

80. galactolipid galactosyltransferase, EC 2.4.1.184
   [GL0501] MGDG(16:2(7Z,10Z)/16:2(7Z,10Z)) + [GL0501] MGDG(18:2(9Z,12Z)_18:3(9Z,12Z,15Z)) => [GL0201] DG(18:2(9Z,12Z)_18:3(9Z,12Z,15Z)) + [GL0501] DGDG(16:2(7Z,10Z)/16:2(7Z,10Z))  (chloroplastMembrane)
   Genes: lcl_NC_003074.8_prot_NP_001118591.1_1123 or lcl_NC_003074.8_prot_NP_566285.1_1124

81. galactolipid galactosyltransferase, EC 2.4.1.184
   [GL0501] MGDG(16:2(7Z,10Z)/16:2(7Z,10Z)) + [GL0501] MGDG(18:3(9Z,12Z,15Z)/18:3(9Z,12Z,15Z)) => [GL0201] DG(18:3(9Z,12Z,15Z)/18:3(9Z,12Z,15Z)) + [GL0501] DGDG(16:2(7Z,10Z)/16:2(7Z,10Z))  (chloroplastMembrane)
   Genes: lcl_NC_003074.8_prot_NP_001118591.1_1123 or lcl_NC_003074.8_prot_NP_566285.1_1124

82. galactolipid galactosyltransferase, EC 2.4.1.184
   [GL0501] MGDG(16:2(7Z,10Z)/16:3(7Z,10Z,13Z)) + [GL0501] MGDG(18:2(9Z,12Z)_18:3(9Z,12Z,15Z)) => [GL0201] DG(16:2(7Z,10Z)/16:3(7Z,10Z,13Z)) + [GL0501] DGDG(18:2(9Z,12Z)_18:3(9Z,12Z,15Z))  (chloroplastMembrane)
   Genes: lcl_NC_003074.8_prot_NP_001118591.1_1123 or lcl_NC_003074.8_prot_NP_566285.1_1124

83. phytyl ester synthase, EC 2.3.1.-
   [FA0706] 18:1(9Z)-acp [Oleoyl-(acyl-carrier-protein)] [chloroplast] + [GL0201] DG(16:2(7Z,10Z)/16:3(7Z,10Z,13Z)) [chloroplastMembrane] => holo-[acyl-carrier-protein] [chloroplast] + [GL0301] TG(16:2(7Z,10Z)_16:3(7Z,10Z,13Z)_18:1(9Z)) [plastoglobuli]
   Genes: lcl_NC_003070.9_prot_NP_564662.1_8063 or lcl_NC_003074.8_prot_NP_566801.1_5008

84. phytyl ester synthase, EC 2.3.1.-
   [FA0705] CoA 18:2(9Z,12Z) [Linoleoyl-CoA] [chloroplastMembrane] + [GL0201] DG(16:2(7Z,10Z)/16:3(7Z,10Z,13Z)) [chloroplastMembrane] => CoA [chloroplast] + [GL0301] TG(16:2(7Z,10Z)_16:3(7Z,10Z,13Z)_18:2(9Z,12Z)) [plastoglobuli]
   Genes: lcl_NC_003070.9_prot_NP_564662.1_8063 or lcl_NC_003074.8_prot_NP_566801.1_5008

85. phytyl ester synthase, EC 2.3.1.-
   [FA0705] CoA 18:3(9Z,12Z,15Z) [Linolenoyl-CoA] [chloroplastMembrane] + [GL0201] DG(16:2(7Z,10Z)/16:3(7Z,10Z,13Z)) [chloroplastMembrane] => CoA [chloroplast] + [GL0301] TG(16:2(7Z,10Z)_16:3(7Z,10Z,13Z)_18:3(9Z,12Z,15Z)) [plastoglobuli]
   Genes: lcl_NC_003070.9_prot_NP_564662.1_8063 or lcl_NC_003074.8_prot_NP_566801.1_5008

86. phytyl ester synthase, EC 2.3.1.-
   [FA0705] CoA 16:1(7Z) [cis-hexadec-7-enoyl-CoA] [chloroplastMembrane] + [GL0201] DG(16:2(7Z,10Z)/16:3(7Z,10Z,13Z)) [chloroplastMembrane] => CoA [chloroplast] + [GL0301] TG(16:1(7Z)_16:2(7Z,10Z)_16:3(7Z,10Z,13Z)) [plastoglobuli]
   Genes: lcl_NC_003070.9_prot_NP_564662.1_8063 or lcl_NC_003074.8_prot_NP_566801.1_5008

87. phytyl ester synthase, EC 2.3.1.-
   [FA0705] CoA 16:2(7Z,10Z) [(7Z,10Z)-Hexadecadienoyl-CoA] [chloroplastMembrane] + [GL0201] DG(16:2(7Z,10Z)/16:3(7Z,10Z,13Z)) [chloroplastMembrane] => CoA [chloroplast] + [GL0301] TG(16:2(7Z,10Z)_16:2(7Z,10Z)_16:3(7Z,10Z,13Z)) [plastoglobuli]
   Genes: lcl_NC_003070.9_prot_NP_564662.1_8063 or lcl_NC_003074.8_prot_NP_566801.1_5008

88. phytyl ester synthase, EC 2.3.1.-
   [FA0706] 16:0-acp [Hexadecanoyl-[acyl-carrier-protein]] [chloroplast] + [GL0201] DG(16:2(7Z,10Z)/16:3(7Z,10Z,13Z)) [chloroplastMembrane] => holo-[acyl-carrier-protein] [chloroplast] + [GL0301] TG(16:2(7Z,10Z)/16:3(7Z,10Z,13Z)/16:0) [plastoglobuli]
   Genes: lcl_NC_003070.9_prot_NP_564662.1_8063 or lcl_NC_003074.8_prot_NP_566801.1_5008

89. phytyl ester synthase, EC 2.3.1.-
   [FA0705] CoA 16:3(7Z,10Z,13Z) [(7Z,10Z,13Z)-Hexadecatrienoyl-CoA] [chloroplastMembrane] + [GL0201] DG(16:2(7Z,10Z)/16:3(7Z,10Z,13Z)) [chloroplastMembrane] => CoA [chloroplast] + [GL0301] TG(16:2(7Z,10Z)/16:3(7Z,10Z,13Z)/16:3(7Z,10Z,13Z)) [plastoglobuli]
   Genes: lcl_NC_003070.9_prot_NP_564662.1_8063 or lcl_NC_003074.8_prot_NP_566801.1_5008

90. phytyl ester synthase, EC 2.3.1.-
   [FA0706] 18:0-acp [Stearoyl-(acyl-carrier-protein)] [chloroplast] + [GL0201] DG(16:2(7Z,10Z)/16:3(7Z,10Z,13Z)) [chloroplastMembrane] => holo-[acyl-carrier-protein] [chloroplast] + [GL0301] TG(16:2(7Z,10Z)/16:3(7Z,10Z,13Z)/18:0) [plastoglobuli]
   Genes: lcl_NC_003070.9_prot_NP_564662.1_8063 or lcl_NC_003074.8_prot_NP_566801.1_5008

91. galactolipid galactosyltransferase, EC 2.4.1.184
   [GL0501] MGDG(16:2(7Z,10Z)/16:3(7Z,10Z,13Z)) + [GL0501] MGDG(18:3(9Z,12Z,15Z)/18:3(9Z,12Z,15Z)) => [GL0201] DG(16:2(7Z,10Z)/16:3(7Z,10Z,13Z)) + [GL0501] DGDG(18:3(9Z,12Z,15Z)/18:3(9Z,12Z,15Z))  (chloroplastMembrane)
   Genes: lcl_NC_003074.8_prot_NP_001118591.1_1123 or lcl_NC_003074.8_prot_NP_566285.1_1124